GCF_022693545.1 (pascalaldo/bigg_models_data): Nucleotide Metabolism
Organism: an organism or community that the file does not name
43 reactions and 14 genes.
The model file names no subsystems; reactions are grouped by the subsystem or pathway that their identifiers have in BiGG, VMH, KEGG or MetaCyc, so a group may be only a fragment of its pathway.

- AMP + Inorganic triphosphate ⇌ ADP + Diphosphate in the cytosol. Adenylate kinase (Inorganic triphosphate) (EC 2.7.4.3), encoded by CLOINNGCF_022693545_09865. MetaNetX MNXR95451.
- AMP + Inorganic triphosphate ⇌ ADP + Diphosphate in the cytosol. Adenylate kinase (Inorganic triphosphate), encoded by CLOINNGCF_022693545_09865.
- 5-amino-1-(5-phospho-D-ribosyl)imidazole + ATP + Bicarbonate → 5-amino-1-(5-phospho-D-ribosyl)imidazole-4-carboxylate + ADP + H+ + Phosphate in the cytosol. NCAIR synthetase and NCAIR mutase, encoded by CLOINNGCF_022693545_01060.
- Cytidine + DTTP ⇌ CMP + DTDP + H+ in the cytosol. DTTP cytidine 5'-phosphotransferase, encoded by CLOINNGCF_022693545_02055.
- DTTP + NAD+ ⇌ DTDP + NADP+ + H+ in the cytosol. NAD kinase dTTP, encoded by CLOINNGCF_022693545_00835.
- CMP + H2O + H+ → Ammonium + UMP in the cytosol. CMP deaminase (EC 3.5.4.12), encoded by CLOINNGCF_022693545_16400. MetaNetX MNXR96803.
- ATP + Ammonium + UTP → ADP + CTP + 2 H+ + Phosphate in the cytosol. CTP synthase  NH3 (EC 6.3.4.2), encoded by CLOINNGCF_022693545_05710. Rhea 16597, 16598; KEGG R00571; MetaNetX MNXR96944.
- ATP + Cytidine → ADP + CMP + H+ in the cytosol. Cytidine kinase (ATP), encoded by CLOINNGCF_022693545_02055.
- Cytidine + GTP → CMP + GDP + H+ in the cytosol. Cytidine kinase (GTP), encoded by CLOINNGCF_022693545_02055.
- Cytidine + DGTP ⇌ CMP + DGDP + H+ in the cytosol. Cytidylate kinase (dCMP,dGTP), encoded by CLOINNGCF_022693545_02055.
- Cytidine + DATP → CMP + DADP + H+ in the cytosol. DATP cytidine 5'-phosphotransferase, encoded by CLOINNGCF_022693545_02055.
- DATP + Uridine → DADP + UMP + H+ in the cytosol. DATP uridine 5'-phosphotransferase, encoded by CLOINNGCF_022693545_02055.
- Cytidine + DCTP → CMP + DCDP + H+ in the cytosol. DCTP cytidine 5'-phosphotransferase, encoded by CLOINNGCF_022693545_02055.
- DGTP + Uridine → DGDP + UMP + H+ in the cytosol. DGTP uridine 5'-phosphotransferase, encoded by CLOINNGCF_022693545_02055.
- (S)-Dihydroorotate + NAD+ → H+ + NADH + Orotate in the cytosol. Dihydoorotic acid dehydrogenase NAD, encoded by CLOINNGCF_022693545_18425 and CLOINNGCF_022693545_18430.
- ATP + Deoxyribose → 2-Deoxy-D-ribose 5-phosphate + ADP + H+ in the cytosol. Deoxyribokinase, encoded by CLOINNGCF_022693545_18975.
- DTTP + Uridine → DTDP + UMP + H+ in the cytosol. DTTP uridine 5'-phosphotransferase, encoded by CLOINNGCF_022693545_02055.
- Cytidine + DUTP → CMP + DUDP + H+ in the cytosol. DUTP cytidine 5'-phosphotransferase, encoded by CLOINNGCF_022693545_02055.
- Deoxyuridine + Phosphate ⇌ 2-Deoxy-D-ribose 1-phosphate + Uracil in the cytosol. Deoxyuridine phosphorylase, encoded by CLOINNGCF_022693545_03915 or CLOINNGCF_022693545_06045.
- Deoxyadenosine + Phosphate ⇌ 2-Deoxy-D-ribose 1-phosphate + Adenine in the cytosol. Purine-nucleoside phosphorylase (Deoxyadenosine), encoded by CLOINNGCF_022693545_03915.
- Deoxyguanosine + Phosphate ⇌ 2-Deoxy-D-ribose 1-phosphate + Guanine in the cytosol. Purine-nucleoside phosphorylase (Deoxyguanosine), encoded by CLOINNGCF_022693545_03915.
- Deoxyinosine + Phosphate ⇌ 2-Deoxy-D-ribose 1-phosphate + Hypoxanthine in the cytosol. Purine-nucleoside phosphorylase (Deoxyinosine), encoded by CLOINNGCF_022693545_03915.
- Inosine + Phosphate ⇌ Hypoxanthine + Alpha-D-Ribose 1-phosphate in the cytosol. Purine-nucleoside phosphorylase (Inosine), encoded by CLOINNGCF_022693545_03915.
- Adenosine + Phosphate ⇌ Adenine + Alpha-D-Ribose 1-phosphate in the cytosol. Purine-nucleoside phosphorylase (Adenosine), encoded by CLOINNGCF_022693545_03915.
- Phosphate + Xanthosine ⇌ Alpha-D-Ribose 1-phosphate + Xanthine in the cytosol. Purine-nucleoside phosphorylase (Xanthosine), encoded by CLOINNGCF_022693545_03915.
- Cytidine + Phosphate ⇌ Cytosine + Alpha-D-Ribose 1-phosphate in the cytosol. Pyrimidine-nucleoside phosphorylase (cytosine), encoded by CLOINNGCF_022693545_06045.
- DUTP + Uridine → DUDP + UMP + H+ in the cytosol. DUTP uridine 5'-phosphotransferase, encoded by CLOINNGCF_022693545_02055.
- 5-Methylcytosine + H2O + H+ → Ammonium + Thymine in the cytosol. 5-Methylcytosine aminohydrolase (EC 3.5.4.1), encoded by CLOINNGCF_022693545_00805. Rhea 30759, 30760; KEGG R01411; MetaNetX MNXR101425.
- DITP(4-) + H2O → DIMP C10H12N4O7P + Diphosphate + H+ in the cytosol. Nucleoside triphosphate pyrophosphorylase (ditp), encoded by CLOINNGCF_022693545_07490.
- H2O + XTP → Diphosphate + Xanthosine 5'-phosphate + H+ in the cytosol. Nucleoside triphosphate pyrophosphorylase (xtp), encoded by CLOINNGCF_022693545_07490.
- DGTP + H2O → DGMP + Diphosphate + H+ in the cytosol. Nucleoside triphosphate pyrophosphorylase (dgtp), encoded by CLOINNGCF_022693545_07490.
- GTP + H2O → GMP + Diphosphate + H+ in the cytosol. Nucleoside triphosphate pyrophosphorylase (gtp), encoded by CLOINNGCF_022693545_07490.
- H2O + UTP → Diphosphate + UMP + H+ in the cytosol. Nucleoside triphosphate pyrophosphorylase (utp), encoded by CLOINNGCF_022693545_07490.
- H2O + ITP → IMP + Diphosphate + H+ in the cytosol. Nucleoside triphosphate pyrophosphorylase (itp), encoded by CLOINNGCF_022693545_07490.
- Guanosine + Phosphate → Guanine + Alpha-D-Ribose 1-phosphate in the cytosol. Purine-nucleoside phosphorylase (Guanosine), encoded by CLOINNGCF_022693545_03915.
- Phosphate + Uridine → Alpha-D-Ribose 1-phosphate + Uracil in the cytosol. Pyrimidine-nucleoside phosphorylase (uracil), encoded by CLOINNGCF_022693545_06045.
- Cytidine + UTP → CMP + UDP + H+ in the cytosol. UTP cytidine 5'-phosphotransferase, encoded by CLOINNGCF_022693545_02055.
- DCTP + Uridine → DCDP + UMP + H+ in the cytosol. DCTP uridine 5'-phosphotransferase, encoded by CLOINNGCF_022693545_02055.
- Uridine + UTP → UDP + UMP + H+ in the cytosol. UTP uridine 5'-phosphotransferase, encoded by CLOINNGCF_022693545_02055.
- ATP + Uridine → ADP + UMP + H+ in the cytosol. Uridine kinase (ATP:Uridine), encoded by CLOINNGCF_022693545_02055.
- GTP + Uridine → GDP + UMP + H+ in the cytosol. Uridine kinase (GTP:Uridine), encoded by CLOINNGCF_022693545_02055.
- ITP + Uridine → IDP + UMP + H+ in the cytosol. Uridine kinase (ITP:Uridine), encoded by CLOINNGCF_022693545_02055.
- Cytidine + ITP → CMP + IDP + H+ in the cytosol. ITP cytidine 5'-phosphotransferase, encoded by CLOINNGCF_022693545_05620.